Butanoate metabolism in an organism or community that the file does not name
Subsystem of P1_A9 (Mvgnu/glyclact), a genome-scale metabolic model of an organism or community that the file does not name. It holds 14 reactions and 12 genes.
The model file names no subsystems; reactions are grouped by the subsystem or pathway that their identifiers have in BiGG, VMH, KEGG or MetaCyc, so a group may be only a fragment of its pathway.

1. 3-HYDROXYBUTYRATE-DEHYDROGENASE-RXN (BDH), EC 1.1.1.30
   (R)-3-Hydroxybutanoate + NAD+ ⇌ Acetoacetate + H+ + NADH  (cytosol)
   Genes: OCCDPDAO_00798
   Rhea 20521, 20522; KEGG R01361; MetaNetX MNXR96232

2. R R  butanediol dehydrogenase (BTDD_RR), EC 1.1.1.4
   R R 2 3 Butanediol + NAD+ ⇌ R Acetoin + H+ + NADH  (cytosol)
   Genes: OCCDPDAO_02930
   MetaNetX MNXR96327

3. Acetoin dehydrogenase (ACTD), EC 1.1.1.303
   R Acetoin + NAD+ → Diacetyl + H+ + NADH  (cytosol)
   Genes: OCCDPDAO_03217
   Rhea 22900, 22901; KEGG R02855; MetaNetX MNXR95419

4. ACTD_1
   Diacetyl + NADH + H+ → R Acetoin + NAD+  (cytosol)
   Genes: OCCDPDAO_00574

5. Acetoin dehydrogenase (ACTDa)
   R Acetoin + NADP+ → Diacetyl + H+ + NADPH  (cytosol)
   Genes: OCCDPDAO_03217
   KEGG R02856; MetaNetX MNXR95421

6. SAOR
   Diacetyl + NADH + H+ → S-acetoin + NAD+  (cytosol)
   Genes: OCCDPDAO_00574

7. ARSR
   R Acetoin ⇌ S-acetoin  (cytosol)

8. Butanol synthase (BTS), EC 1.1.1.-
   Butanal + H+ + NADH ⇌ 1-Butanol + NAD+  (cytosol)
   Genes: OCCDPDAO_00755 or OCCDPDAO_00907
   Rhea 33199, 33200; KEGG R03544; MetaNetX MNXR95728

9. Butanol synthase (NADPH) (BTS_nadph), EC 1.1.1.-, 1.1.1.1, 1.1.1.188, 1.1.1.2, 1.1.1.21
   Butanal + H+ + NADPH → 1-Butanol + NADP+  (cytosol)
   KEGG R03545; MetaNetX MNXR95729

10. Butyrate kinase (BUTKr), EC 2.7.2.7
   ATP + Butyrate (n-C4:0) ⇌ ADP + Butanoyl phosphate  (cytosol)
   Genes: OCCDPDAO_00933
   MetaNetX MNXR96349

11. Phosphate butyryltransferase (PBUTT), EC 2.3.1.19
   Butanoyl-CoA + Phosphate ⇌ Butanoyl phosphate + CoA  (cytosol)
   Genes: OCCDPDAO_00935 or OCCDPDAO_03903
   Rhea 20892, 20893; KEGG R01174; MetaNetX MNXR102390

12. HCO3 equilibration reaction (HCO3E), EC 4.2.1.1
   CO2 + H2O ⇌ H+ + Bicarbonate  (cytosol)
   Genes: OCCDPDAO_04501 or OCCDPDAO_04780 (can also be spontaneous)
   Rhea 10748, 10749; KEGG R00132, R10092; MetaNetX MNXR100482

13. T2ECR
   Crotonoyl-CoA + H+ + NADPH → Butanoyl-CoA + NADP+  (cytosol)
   Genes: OCCDPDAO_05459

14. VACOAI_2
   4 H+ + Vinylacetyl-CoA ⇌ Crotonyl-CoA  (cytosol)